Lactobacillus iners LEAF 2052A-d (Tjmoutinho/Lactobacillus): Anthocyanin biosynthesis
Organism: Lactobacillus iners
6 reactions and 1 gene.
The model file names no subsystems; reactions are grouped by the subsystem or pathway that their identifiers have in BiGG, VMH, KEGG or MetaCyc, so a group may be only a fragment of its pathway.

- 4-Coumaroyl-CoA + Pelargonin <-> CoA + Pelargonidin 3-O-beta-D-glucoside 5-O-(6-coumaroyl-beta-D-glucoside) in the cytosol. hydroxycinnamoyl-CoA:anthocyanidin 3,5-diglucoside 5-O-glucoside-6'''-O-hydroxycinnamoyltransferase (EC 2.3.1.153), encoded by 879302_._3_._peg_._820.
- Caffeoyl-CoA + Cyanin <-> CoA + Cyanidin 3-glucoside 5-caffeoylglucoside in the cytosol. hydroxycinnamoyl-CoA:anthocyanidin 3,5-diglucoside 5-O-glucoside-6'''-O-hydroxycinnamoyltransferase (EC 2.3.1.153), encoded by 879302_._3_._peg_._820.
- Caffeoyl-CoA + Delphin <-> CoA + Delphinidin 3-glucoside 5-caffoyl-glucoside in the cytosol. hydroxycinnamoyl-CoA:anthocyanidin 3,5-diglucoside 5-O-glucoside-6'''-O-hydroxycinnamoyltransferase (EC 2.3.1.153), encoded by 879302_._3_._peg_._820.
- 4-Coumaroyl-CoA + Delphin <-> CoA + Delphinidin 3-O-beta-D-glucoside 5-O-(6-coumaroyl-beta-D-glucoside) in the cytosol. hydroxycinnamoyl-CoA:anthocyanidin 3,5-diglucoside 5-O-glucoside-6'''-O-hydroxycinnamoyltransferase (EC 2.3.1.153), encoded by 879302_._3_._peg_._820.
- Caffeoyl-CoA + Pelargonin <-> CoA + Pelargonidin 3-glucoside 5-caffeoylglucoside in the cytosol. hydroxycinnamoyl-CoA:anthocyanidin 3,5-diglucoside 5-O-glucoside-6'''-O-hydroxycinnamoyltransferase (EC 2.3.1.153), encoded by 879302_._3_._peg_._820.
- 4-Coumaroyl-CoA + Cyanin <-> CoA + Cyanidin 3-O-beta-D-glucoside 5-O-(6-coumaroyl-beta-D-glucoside) in the cytosol. hydroxycinnamoyl-CoA:anthocyanidin 3,5-diglucoside 5-O-glucoside-6'''-O-hydroxycinnamoyltransferase (EC 2.3.1.153), encoded by 879302_._3_._peg_._820.